Ecoli_WT_Glc_fromJson (lasillje/MSC-Thermo): Oxidative Phosphorylation
Organism: an organism or community that the file does not name
33 reactions.
The model file names no subsystems; reactions are grouped by the subsystem or pathway that their identifiers have in BiGG, VMH, KEGG or MetaCyc, so a group may be only a fragment of its pathway.

- Gamma-butyrobetainyl-CoA + L-Carnitine ⇌ L-Carnitinyl-CoA + Gamma-butyrobetaine in the cytosol. Gamma-butyrobetainyl-CoA: carnitine CoA transferase (EC 2.8.3.21), no gene assigned.
- L-Carnitine + Crotonobetainyl-CoA ⇌ L-Carnitinyl-CoA + Crotonobetaine in the cytosol. Crotonobetainyl-CoA: carnitine CoA transferase (EC 2.8.3.21), no gene assigned.
- L-Carnitinyl-CoA ⇌ Crotonobetainyl-CoA + H2O in the cytosol. Carnityl-CoA dehydratse (EC 4.2.1.149), no gene assigned.
- Glycerol 3-phosphate + Ubiquinone-8 ⇌ Dihydroxyacetone phosphate + Ubiquinol-8 in the cytosol. Glycerol-3-phosphate dehydrogenase (ubiquinone-8), no gene assigned.
- Glycerol 3-phosphate + Menaquinone 8 ⇌ Dihydroxyacetone phosphate + Menaquinol 8 in the cytosol. Glycerol-3-phosphate dehydrogenase (menaquinone-8), no gene assigned.
- 2-Demethylmenaquinone 8 + Glycerol 3-phosphate ⇌ 2-Demethylmenaquinol 8 + Dihydroxyacetone phosphate + 0.108272 H+ in the cytosol. Glycerol-3-phosphate dehydrogenase (demethylmenaquinone-8) (EC 1.1.99.5), no gene assigned.
- 2-Demethylmenaquinol 8 + Dimethyl sulfoxide + 0.108272 H+ ⇌ 2-Demethylmenaquinone 8 + Dimethyl sulfide + H2O in the cytosol. Dimethyl sulfoxide reductase (Demethylmenaquinol 8), no gene assigned.
- 2-Demethylmenaquinone 8 + NADH + 0.891728 H+ ⇌ 2-Demethylmenaquinol 8 + NAD+ in the cytosol. NADH dehydrogenase (demethylmenaquinone-8 & 0 protons), no gene assigned.
- 2-Demethylmenaquinol 8 + Trimethylamine N-oxide + 1.10827 H+ ⇌ 2-Demethylmenaquinone 8 + H2O + Trimethylamine in the cytosol. Trimethylamine N-oxide reductase (demethylmenaquinol 8), no gene assigned.
- 2-Demethylmenaquinol 8 [cytosol] + Dimethyl sulfoxide [extracellular space] + 8 H+ [extracellular space] ⇌ 2-Demethylmenaquinone 8 [cytosol] + Dimethyl sulfide [extracellular space] + H2O [extracellular space] + 7.89173 H+ [cytosol]. Dimethyl sulfoxide reductase (Demethylmenaquinol 8), no gene assigned.
- 2-Demethylmenaquinone 8 [cytosol] + Hydrogen [extracellular space] + 1.89173 H+ [cytosol] + 2 charge [cytosol] ⇌ 2-Demethylmenaquinol 8 [cytosol] + 2 H+ [extracellular space] + 2 charge [extracellular space]. Hydrogenase (Demethylmenaquinone-8: 2 protons) (EC 1.18.99.1), no gene assigned.
- 2-Demethylmenaquinone 8 [cytosol] + NADH [cytosol] + 2.39173 H+ [cytosol] + 1.5 charge [cytosol] ⇌ 2-Demethylmenaquinol 8 [cytosol] + NAD+ [cytosol] + 1.5 H+ [extracellular space] + 1.5 charge [extracellular space]. NADH dehydrogenase (demethylmenaquinone-8 & 2.8 protons) (EC 1.6.5.3), no gene assigned.
- 2-Demethylmenaquinol 8 [cytosol] + Trimethylamine N-oxide [extracellular space] + 12 H+ [extracellular space] ⇌ 2-Demethylmenaquinone 8 [cytosol] + H2O [extracellular space] + Trimethylamine [extracellular space] + 10.8917 H+ [cytosol]. Trimethylamine N-oxide reductase (demethylmenaquinol 8), no gene assigned.
- Menaquinol 8 [cytosol] + Trimethylamine N-oxide [extracellular space] + 12 H+ [extracellular space] ⇌ H2O [extracellular space] + Menaquinone 8 [cytosol] + Trimethylamine [extracellular space] + 11 H+ [cytosol]. Trimethylamine N-oxide reductase (menaquinol 8), no gene assigned.
- Dimethyl sulfoxide + Menaquinol 8 ⇌ Dimethyl sulfide + H2O + Menaquinone 8 in the cytosol. Dimethyl sulfoxide reductase (Menaquinol 8), no gene assigned.
- Menaquinone 8 + NADH + H+ ⇌ Menaquinol 8 + NAD+ in the cytosol. NADH dehydrogenase (menaquinone-8 & 0 protons), no gene assigned.
- Menaquinol 8 + Trimethylamine N-oxide + H+ ⇌ H2O + Menaquinone 8 + Trimethylamine in the cytosol. Trimethylamine N-oxide reductase (menaquinol 8), no gene assigned.
- Dimethyl sulfoxide [extracellular space] + Menaquinol 8 [cytosol] + 8 H+ [extracellular space] ⇌ Dimethyl sulfide [extracellular space] + H2O [extracellular space] + Menaquinone 8 [cytosol] + 8 H+ [cytosol]. Dimethyl sulfoxide reductase (Menaquinol 8), no gene assigned.
- Formate [extracellular space] + Menaquinone 8 [cytosol] + H2O [extracellular space] + 2 H+ [cytosol] + 2 charge [cytosol] ⇌ co2tot [extracellular space] + Menaquinol 8 [cytosol] + 2 H+ [extracellular space] + 2 charge [extracellular space]. Formate Dehydrogenase (menaquinone-8: 2 protons) (EC 1.2.2.1), no gene assigned.
- ADP C10H12N5O10P2 [cytosol] + Phosphate [cytosol] + 4 H+ [extracellular space] + 4 charge [extracellular space] ⇌ ATP C10H12N5O13P3 [cytosol] + H2O [cytosol] + 3 H+ [cytosol] + 4 charge [cytosol]. ATP synthase (four protons for one ATP) (EC 3.6.3.14), no gene assigned.
- 0.5 O2 [cytosol] + Ubiquinol-8 [cytosol] + 2 H+ [cytosol] + 2 charge [cytosol] ⇌ H2O [cytosol] + Ubiquinone-8 [cytosol] + 2 H+ [extracellular space] + 2 charge [extracellular space]. Cytochrome oxidase bd (ubiquinol-8: 2 protons), no gene assigned.
- 0.5 O2 [cytosol] + Ubiquinol-8 [cytosol] + 4 H+ [cytosol] + 4 charge [cytosol] ⇌ H2O [cytosol] + Ubiquinone-8 [cytosol] + 4 H+ [extracellular space] + 4 charge [extracellular space]. Cytochrome oxidase bo3 (ubiquinol-8: 2.5 protons), no gene assigned.
- Formate [extracellular space] + Ubiquinone-8 [cytosol] + H2O [extracellular space] + 2 H+ [cytosol] + 2 charge [cytosol] ⇌ co2tot [extracellular space] + Ubiquinol-8 [cytosol] + 2 H+ [extracellular space] + 2 charge [extracellular space]. Formate dehydrogenase (quinone-8: 2 protons) (EC 1.2.2.1), no gene assigned.
- Hydrogen [extracellular space] + Ubiquinone-8 [cytosol] + 2 H+ [cytosol] + 2 charge [cytosol] ⇌ Ubiquinol-8 [cytosol] + 2 H+ [extracellular space] + 2 charge [extracellular space]. Hydrogenase (ubiquinone-8: 2 protons), no gene assigned.
- Menaquinone 8 [cytosol] + NADH [cytosol] + 2.5 H+ [cytosol] + 1.5 charge [cytosol] ⇌ Menaquinol 8 [cytosol] + NAD+ [cytosol] + 1.5 H+ [extracellular space] + 1.5 charge [extracellular space]. NADH dehydrogenase (menaquinone-8 & 2 protons) (EC 1.6.5.3), no gene assigned.
- Nitrate [cytosol] + Ubiquinol-8 [cytosol] + 3 H+ [cytosol] + 2 charge [cytosol] ⇌ H2O [cytosol] + Nitrite [cytosol] + Ubiquinone-8 [cytosol] + 2 H+ [extracellular space] + 2 charge [extracellular space]. Nitrate reductase (Ubiquinol-8), no gene assigned.
- Menaquinol 8 [cytosol] + Nitrate [cytosol] + 3 H+ [cytosol] + 2 charge [cytosol] ⇌ H2O [cytosol] + Menaquinone 8 [cytosol] + Nitrite [cytosol] + 2 H+ [extracellular space] + 2 charge [extracellular space]. Nitrate reductase (Menaquinol-8), no gene assigned.
- NADH [cytosol] + NADP+ [cytosol] + H+ [extracellular space] + charge [extracellular space] ⇌ NAD+ [cytosol] + NADPH [cytosol] + H+ [cytosol] + charge [cytosol]. NAD(P) transhydrogenase (EC 1.6.1.1), no gene assigned.
- 3 NADH + Nitrite + 3.89206 H+ ⇌ 2 H2O + 3 NAD+ + Ammonia in the cytosol. Nitrite Reductase (NADH) (EC 1.7.1.15, 1.7.1.4), no gene assigned.
- NADH + Ubiquinone-8 + H+ ⇌ NAD+ + Ubiquinol-8 in the cytosol. NADH dehydrogenase (ubiquinone-8 ), no gene assigned.
- 2 H2O + Pyruvate + Ubiquinone-8 ⇌ Acetate + co2tot + Ubiquinol-8 + H+ in the cytosol. Pyruvate oxidase, no gene assigned.
- NADPH + Oxidized thioredoxin + 1.43719 H+ ⇌ NADP+ + Reduced thioredoxin in the cytosol. Thioredoxin reductase (NADPH) (EC 1.6.4.5, 1.8.1.9), no gene assigned.
- glc-D [extracellular space] + H2O [extracellular space] + Ubiquinone-8 [cytosol] + 9 H+ [extracellular space] ⇌ D-Gluconate [extracellular space] + Ubiquinol-8 [cytosol] + 10 H+ [cytosol]. Glucose dehydrogenase (ubiquinone-8 as acceptor), no gene assigned.